Transport in Rhodococcus erythropolis CCM2595
Subsystem of KBase model GCF_000454045.1, a genome-scale metabolic model of Rhodococcus erythropolis CCM2595. It holds 81 reactions and 116 genes.
The model file names no subsystems; reactions are grouped by the subsystem or pathway that their identifiers have in BiGG, VMH, KEGG or MetaCyc, so a group may be only a fragment of its pathway.

reaction | equation | compartment | EC | gene rule | PMID
L-methionine R-oxide transport via ABC system | H2O [cytosol] + ATP [cytosol] + L-methionine R-oxide [extracellular space] => ADP [cytosol] + Phosphate [cytosol] + H+ [cytosol] + L-methionine R-oxide [cytosol] | several | - | O5Y_RS23885 and O5Y_RS23895 | -
Lead (Pb+2) ABC transporter | H2O [cytosol] + ATP [cytosol] + Pb [cytosol] => ADP [cytosol] + Phosphate [cytosol] + H+ [cytosol] + Pb [extracellular space] | several | - | O5Y_RS04770 and O5Y_RS29225 and O5Y_RS29180 and O5Y_RS20295 | -
glycine transport in/out via proton symport | Glycine [extracellular space] + H+ [extracellular space] <=> Glycine [cytosol] + H+ [cytosol] | several | 2.A.3.1.- | O5Y_RS20855 | -
oligopeptide-transporting ATPase | H2O [cytosol] + ATP [cytosol] + L-alanylglycine [extracellular space] => ADP [cytosol] + Phosphate [cytosol] + H+ [cytosol] + L-alanylglycine [cytosol] | several | 3.6.3.23, 3.A.1.5.- | (O5Y_RS14835 and O5Y_RS00355 and O5Y_RS24755 and O5Y_RS04190 and O5Y_RS23485) or O5Y_RS24740 or (O5Y_RS04195 and O5Y_RS04525 and O5Y_RS00350) or (O5Y_RS02385 and O5Y_RS22405 and O5Y_RS07840 and O5Y_RS00315 and O5Y_RS00335 and O5Y_RS22095) or (O5Y_RS18795 and O5Y_RS13260 and O5Y_RS23465 and O5Y_RS04600 and O5Y_RS24750 and O5Y_RS23470 and O5Y_RS05645 and O5Y_RS04205 and O5Y_RS02715) | -
Dipeptide transport via ABC system (ala-thr) | H2O [cytosol] + ATP [cytosol] + ala-L-Thr-L [extracellular space] => ADP [cytosol] + Phosphate [cytosol] + H+ [cytosol] + ala-L-Thr-L [cytosol] | several | 3.A.1.5.- | (O5Y_RS14835 and O5Y_RS00355 and O5Y_RS24755 and O5Y_RS04190 and O5Y_RS23485) or O5Y_RS24740 or (O5Y_RS04525 and O5Y_RS04195 and O5Y_RS00350) or (O5Y_RS02385 and O5Y_RS22405 and O5Y_RS07840 and O5Y_RS00315 and O5Y_RS00335 and O5Y_RS22095) or (O5Y_RS18795 and O5Y_RS13260 and O5Y_RS23465 and O5Y_RS04600 and O5Y_RS24750 and O5Y_RS23470 and O5Y_RS05645 and O5Y_RS04205 and O5Y_RS02715) | -
phosphate ABC transporter permease protein | PPi [cytosol] + H+ [cytosol] => PPi [extracellular space] + H+ [extracellular space] | several | - | O5Y_RS07995 and O5Y_RS16560 | -
Dipeptide transport via ABC system (ala-glu) | H2O [cytosol] + ATP [cytosol] + ala-L-glu-L [extracellular space] => ADP [cytosol] + Phosphate [cytosol] + H+ [cytosol] + ala-L-glu-L [cytosol] | several | 3.A.1.5.- | (O5Y_RS14835 and O5Y_RS00355 and O5Y_RS24755 and O5Y_RS04190 and O5Y_RS23485) or O5Y_RS24740 or (O5Y_RS04525 and O5Y_RS04195 and O5Y_RS00350) or (O5Y_RS02385 and O5Y_RS22405 and O5Y_RS07840 and O5Y_RS00315 and O5Y_RS00335 and O5Y_RS22095) or (O5Y_RS18795 and O5Y_RS13260 and O5Y_RS23465 and O5Y_RS04600 and O5Y_RS23470 and O5Y_RS24750 and O5Y_RS05645 and O5Y_RS04205 and O5Y_RS02715) | -
salicin transport via PEP:Pyr PTS | Phosphoenolpyruvate [cytosol] + Salicin [extracellular space] <=> Pyruvate [cytosol] + Salicin-6P [cytosol] | several | - | O5Y_RS18265 and O5Y_RS12645 and O5Y_RS18270 | -
Branched chain amino acid:H+ symporter (Leucine) | H+ [extracellular space] + L-Leucine [extracellular space] <=> H+ [cytosol] + L-Leucine [cytosol] | several | - | O5Y_RS21915 | -
oligopeptide-transporting ATPase | H2O [cytosol] + ATP [cytosol] + Cys-Gly [extracellular space] => ADP [cytosol] + Phosphate [cytosol] + H+ [cytosol] + Cys-Gly [cytosol] | several | 3.6.3.23, 3.A.1.5.- | (O5Y_RS14835 and O5Y_RS00355 and O5Y_RS24755 and O5Y_RS04190 and O5Y_RS23485) or O5Y_RS24740 or (O5Y_RS04195 and O5Y_RS04525 and O5Y_RS00350) or (O5Y_RS02385 and O5Y_RS22405 and O5Y_RS07840 and O5Y_RS00315 and O5Y_RS00335 and O5Y_RS22095) or (O5Y_RS18795 and O5Y_RS13260 and O5Y_RS23465 and O5Y_RS04600 and O5Y_RS23470 and O5Y_RS24750 and O5Y_RS04205 and O5Y_RS05645 and O5Y_RS02715) | -
Ammonia transport via diffusion | NH3 [extracellular space] <=> NH3 [cytosol] | several | - | O5Y_RS01425 and O5Y_RS11355 and O5Y_RS01835 | -
nickel transport via ABC system | H2O [cytosol] + ATP [cytosol] + Ni2+ [extracellular space] => ADP [cytosol] + Phosphate [cytosol] + H+ [cytosol] + Ni2+ [cytosol] | several | 3.6.3.24, 7.2.2.i | O5Y_RS21920 | -
hexanesulfonate transport via ABC system | H2O [cytosol] + ATP [cytosol] + hexanesulfonate [extracellular space] => ADP [cytosol] + Phosphate [cytosol] + H+ [cytosol] + hexanesulfonate [cytosol] | several | - | O5Y_RS28030 and O5Y_RS27665 and O5Y_RS28060 and O5Y_RS28090 and O5Y_RS27660 and O5Y_RS28035 | -
oligopeptide-transporting ATPase | H2O [cytosol] + ATP [cytosol] + Gly-Met [extracellular space] => ADP [cytosol] + Phosphate [cytosol] + H+ [cytosol] + Gly-Met [cytosol] | several | 3.6.3.23, 3.A.1.5.- | (O5Y_RS14835 and O5Y_RS00355 and O5Y_RS24755 and O5Y_RS04190 and O5Y_RS23485) or O5Y_RS24740 or (O5Y_RS04525 and O5Y_RS04195 and O5Y_RS00350) or (O5Y_RS02385 and O5Y_RS22405 and O5Y_RS07840 and O5Y_RS00315 and O5Y_RS00335 and O5Y_RS22095) or (O5Y_RS18795 and O5Y_RS13260 and O5Y_RS23465 and O5Y_RS04600 and O5Y_RS23470 and O5Y_RS24750 and O5Y_RS04205 and O5Y_RS05645 and O5Y_RS02715) | -
Proline-specific permease | H+ [extracellular space] + GABA [extracellular space] <=> H+ [cytosol] + GABA [cytosol] | several | - | O5Y_RS01045 and O5Y_RS26365 | -
cytochrome oxidase bo3 (ubiquinol-8: 2.5 protons) | 0.5 O2 [cytosol] + 2.5 H+ [cytosol] + Ubiquinol-8 [cytosol] => H2O [cytosol] + 2.5 H+ [extracellular space] + Ubiquinone-8 [cytosol] | several | - | (O5Y_RS22645 and O5Y_RS22650) or (O5Y_RS09755 and O5Y_RS26180) or (O5Y_RS16395 and O5Y_RS16390) or (O5Y_RS22640 and O5Y_RS22635) | -
oligopeptide-transporting ATPase | H2O [cytosol] + ATP [cytosol] + ala-L-asp-L [extracellular space] => ADP [cytosol] + Phosphate [cytosol] + H+ [cytosol] + ala-L-asp-L [cytosol] | several | 3.6.3.23, 3.A.1.5.- | (O5Y_RS14835 and O5Y_RS00355 and O5Y_RS24755 and O5Y_RS04190 and O5Y_RS23485) or O5Y_RS24740 or (O5Y_RS04525 and O5Y_RS04195 and O5Y_RS00350) or (O5Y_RS02385 and O5Y_RS22405 and O5Y_RS07840 and O5Y_RS00315 and O5Y_RS00335 and O5Y_RS22095) or (O5Y_RS18795 and O5Y_RS13260 and O5Y_RS23465 and O5Y_RS04600 and O5Y_RS23470 and O5Y_RS24750 and O5Y_RS05645 and O5Y_RS04205 and O5Y_RS02715) | -
Branched chain amino acid:H+ symporter (Isoleucine) | H+ [extracellular space] + L-Isoleucine [extracellular space] <=> H+ [cytosol] + L-Isoleucine [cytosol] | several | - | O5Y_RS21915 | -
Gly-Phe ABC transporters | H2O [cytosol] + ATP [cytosol] + Gly-Phe [extracellular space] => ADP [cytosol] + Phosphate [cytosol] + H+ [cytosol] + Gly-Phe [cytosol] | several | 3.A.1.5.- | (O5Y_RS14835 and O5Y_RS00355 and O5Y_RS24755 and O5Y_RS04190 and O5Y_RS23485) or O5Y_RS24740 or (O5Y_RS04195 and O5Y_RS04525 and O5Y_RS00350) or (O5Y_RS02385 and O5Y_RS22405 and O5Y_RS07840 and O5Y_RS00315 and O5Y_RS00335 and O5Y_RS22095) or (O5Y_RS18795 and O5Y_RS13260 and O5Y_RS23465 and O5Y_RS04600 and O5Y_RS23470 and O5Y_RS24750 and O5Y_RS04205 and O5Y_RS05645 and O5Y_RS02715) | -
D-serine transport via proton symport | H+ [extracellular space] + D-Serine [extracellular space] <=> H+ [cytosol] + D-Serine [cytosol] | several | 2.A.3.1.- | O5Y_RS20855 | -
SERt2 | L-Serine [extracellular space] + H+ [extracellular space] <=> L-Serine [cytosol] + H+ [cytosol] | several | 2.A.42.-.- | O5Y_RS20855 | -
Gly-Cys ABC transporters | H2O [cytosol] + ATP [cytosol] + Gly-Cys [extracellular space] => ADP [cytosol] + Phosphate [cytosol] + H+ [cytosol] + Gly-Cys [cytosol] | several | 3.A.1.5.- | (O5Y_RS14835 and O5Y_RS00355 and O5Y_RS24755 and O5Y_RS04190 and O5Y_RS23485) or O5Y_RS24740 or (O5Y_RS04195 and O5Y_RS04525 and O5Y_RS00350) or (O5Y_RS02385 and O5Y_RS22405 and O5Y_RS07840 and O5Y_RS00315 and O5Y_RS00335 and O5Y_RS22095) or (O5Y_RS18795 and O5Y_RS13260 and O5Y_RS23465 and O5Y_RS04600 and O5Y_RS23470 and O5Y_RS24750 and O5Y_RS04205 and O5Y_RS05645 and O5Y_RS02715) | -
Xanthine ion-coupled transport | H+ [extracellular space] + XAN [extracellular space] <=> H+ [cytosol] + XAN [cytosol] | several | 2.A.40.-.- | O5Y_RS09965 | -
oligopeptide-transporting ATPase | H2O [cytosol] + ATP [cytosol] + Gly-Gln [extracellular space] => ADP [cytosol] + Phosphate [cytosol] + H+ [cytosol] + Gly-Gln [cytosol] | several | 3.6.3.23, 3.A.1.5.- | (O5Y_RS14835 and O5Y_RS00355 and O5Y_RS24755 and O5Y_RS04190 and O5Y_RS23485) or O5Y_RS24740 or (O5Y_RS04525 and O5Y_RS04195 and O5Y_RS00350) or (O5Y_RS02385 and O5Y_RS22405 and O5Y_RS07840 and O5Y_RS00315 and O5Y_RS00335 and O5Y_RS22095) or (O5Y_RS18795 and O5Y_RS13260 and O5Y_RS23465 and O5Y_RS04600 and O5Y_RS24750 and O5Y_RS23470 and O5Y_RS04205 and O5Y_RS05645 and O5Y_RS02715) | -
allantoin transport in via proton symport | H+ [extracellular space] + Allantoin [extracellular space] <=> H+ [cytosol] + Allantoin [cytosol] | several | - | O5Y_RS02595 and O5Y_RS27965 and O5Y_RS24155 | -
iron (III) dicitrate transport via ABC system | H2O [cytosol] + ATP [cytosol] + 2 Citrate [extracellular space] + fe3 [extracellular space] => ADP [cytosol] + Phosphate [cytosol] + H+ [cytosol] + 2 Citrate [cytosol] + fe3 [cytosol] | several | - | (O5Y_RS04570 and O5Y_RS10940 and O5Y_RS02185) or O5Y_RS09410 | -
ATP phosphohydrolase (vitamin B12-importing) | H2O [cytosol] + ATP [cytosol] + Vitamin B12r [extracellular space] => ADP [cytosol] + Phosphate [cytosol] + H+ [cytosol] + Vitamin B12r [cytosol] | several | 3.6.3.33 | O5Y_RS25825 and O5Y_RS25255 and O5Y_RS05435 and O5Y_RS25250 and O5Y_RS17230 and O5Y_RS11475 | -
D-alanine transport via proton symport | H+ [extracellular space] + D-Alanine [extracellular space] <=> H+ [cytosol] + D-Alanine [cytosol] | several | 2.A.3.1.- | O5Y_RS20855 or O5Y_RS20855 | -
cytosine transport in via proton symport | H+ [extracellular space] + Cytosine [extracellular space] <=> H+ [cytosol] + Cytosine [cytosol] | several | - | O5Y_RS25010 or (O5Y_RS02595 and O5Y_RS27965 and O5Y_RS24155) | -
D-galactonate transport via proton symport, reversible | H+ [extracellular space] + D-Galactonate [extracellular space] <=> H+ [cytosol] + D-Galactonate [cytosol] | several | - | O5Y_RS07505 | -
Na+/malate symporter | L-Malate [extracellular space] + Na+ [extracellular space] <=> L-Malate [cytosol] + Na+ [cytosol] | several | - | O5Y_RS26195 | -
Maltose permease MAL31 | H+ [extracellular space] + L-Malate [extracellular space] <=> H+ [cytosol] + L-Malate [cytosol] | several | 2.A.56.-.- | O5Y_RS26195 | -
Thiamine transporter | H+ [extracellular space] + Thiamin [extracellular space] <=> H+ [cytosol] + Thiamin [cytosol] | several | - | O5Y_RS02595 and O5Y_RS27965 and O5Y_RS24155 | -
monosaccharide-transporting ATPase | H2O [cytosol] + ATP [cytosol] + Thyminose [extracellular space] => ADP [cytosol] + Phosphate [cytosol] + H+ [cytosol] + Thyminose [cytosol] | several | 3.6.3.17 | O5Y_RS24865 and O5Y_RS01000 and O5Y_RS24870 | -
Arsenate transporter | Arsenate [cytosol] => Arsenate [extracellular space] | several | - | O5Y_RS16690 | -
Inorganic phosphate transporter | Phosphate [cytosol] + H+ [cytosol] => Phosphate [extracellular space] + H+ [extracellular space] | several | 2.A.20.-.- | O5Y_RS07995 and O5Y_RS16560 | -
ZN2t4 | Zn2+ [cytosol] + H+ [extracellular space] + K+ [extracellular space] <=> Zn2+ [extracellular space] + H+ [cytosol] + K+ [cytosol] | several | - | O5Y_RS00890 and O5Y_RS15570 and O5Y_RS06625 | -
L-tryptophan transport in via proton symport | L-Tryptophan [extracellular space] + H+ [extracellular space] <=> L-Tryptophan [cytosol] + H+ [cytosol] | several | 2.A.3.1.- | O5Y_RS19370 | -
Gly-Try ABC transporters | H2O [cytosol] + ATP [cytosol] + Gly-Tyr [extracellular space] => ADP [cytosol] + Phosphate [cytosol] + H+ [cytosol] + Gly-Tyr [cytosol] | several | 3.A.1.5.- | (O5Y_RS14835 and O5Y_RS00355 and O5Y_RS24755 and O5Y_RS04190 and O5Y_RS23485) or O5Y_RS24740 or (O5Y_RS04195 and O5Y_RS04525 and O5Y_RS00350) or (O5Y_RS02385 and O5Y_RS22405 and O5Y_RS07840 and O5Y_RS00315 and O5Y_RS00335 and O5Y_RS22095) or (O5Y_RS18795 and O5Y_RS13260 and O5Y_RS23465 and O5Y_RS04600 and O5Y_RS24750 and O5Y_RS23470 and O5Y_RS04205 and O5Y_RS05645 and O5Y_RS02715) | -
Proton sodium antiport | H+ [cytosol] + Na+ [extracellular space] <=> H+ [extracellular space] + Na+ [cytosol] | several | - | O5Y_RS02340 or (O5Y_RS00330 and O5Y_RS01550 and O5Y_RS27060 and O5Y_RS21195) or (O5Y_RS00330 and O5Y_RS01550 and O5Y_RS27060 and O5Y_RS21195) | -
cobalt transport in/out via permease (no H+) | Co2+ [cytosol] <=> Co2+ [extracellular space] | several | - | O5Y_RS27380 and O5Y_RS23445 and O5Y_RS19190 | -
L-methionine S-oxide transport via ABC system | H2O [cytosol] + ATP [cytosol] + L-Methionine S-oxide [extracellular space] => ADP [cytosol] + Phosphate [cytosol] + H+ [cytosol] + L-Methionine S-oxide [cytosol] | several | - | O5Y_RS23895 and O5Y_RS23885 | -
Transport of a-ketoglutarate, extracellular | 2-Oxoglutarate [extracellular space] + H+ [extracellular space] <=> 2-Oxoglutarate [cytosol] + H+ [cytosol] | several | 2.A.1.6.- | O5Y_RS26195 | -
oligopeptide-transporting ATPase | H2O [cytosol] + ATP [cytosol] + Ala-Leu [extracellular space] => ADP [cytosol] + Phosphate [cytosol] + H+ [cytosol] + Ala-Leu [cytosol] | several | 3.6.3.23, 3.A.1.5.- | (O5Y_RS14835 and O5Y_RS00355 and O5Y_RS24755 and O5Y_RS04190 and O5Y_RS23485) or O5Y_RS24740 or (O5Y_RS04195 and O5Y_RS04525 and O5Y_RS00350) or (O5Y_RS02385 and O5Y_RS22405 and O5Y_RS07840 and O5Y_RS00315 and O5Y_RS00335 and O5Y_RS22095) or (O5Y_RS18795 and O5Y_RS13260 and O5Y_RS23465 and O5Y_RS04600 and O5Y_RS24750 and O5Y_RS23470 and O5Y_RS04205 and O5Y_RS05645 and O5Y_RS02715) | -
cadminum transport out via antiport | H+ [extracellular space] + K+ [extracellular space] + Cd2+ [cytosol] <=> H+ [cytosol] + K+ [cytosol] + Cd2+ [extracellular space] | several | - | O5Y_RS00890 and O5Y_RS15570 and O5Y_RS06625 | -
ethanolamine transport in/out via proton symport | H+ [extracellular space] + Aminoethanol [extracellular space] <=> H+ [cytosol] + Aminoethanol [cytosol] | several | 2.A.3.5.- | O5Y_RS08610 | -
cysteate transport via ABC system | H2O [cytosol] + ATP [cytosol] + L-Cysteate [extracellular space] => ADP [cytosol] + Phosphate [cytosol] + H+ [cytosol] + L-Cysteate [cytosol] | several | - | O5Y_RS28030 and O5Y_RS27665 and O5Y_RS28060 and O5Y_RS28090 and O5Y_RS27660 and O5Y_RS28035 | -
glucose/mannose:H+ permease | D-Glucose [extracellular space] + H+ [cytosol] + D-Mannose [cytosol] <=> D-Glucose [cytosol] + H+ [extracellular space] + D-Mannose [extracellular space] | several | - | O5Y_RS12960 | -
oligopeptide-transporting ATPase | H2O [cytosol] + ATP [cytosol] + gly-asp-L [extracellular space] => ADP [cytosol] + Phosphate [cytosol] + H+ [cytosol] + gly-asp-L [cytosol] | several | 3.6.3.23 | (O5Y_RS14835 and O5Y_RS00355 and O5Y_RS24755 and O5Y_RS04190 and O5Y_RS23485) or O5Y_RS24740 or (O5Y_RS04195 and O5Y_RS04525 and O5Y_RS00350) or (O5Y_RS02385 and O5Y_RS22405 and O5Y_RS07840 and O5Y_RS00315 and O5Y_RS00335 and O5Y_RS22095) or (O5Y_RS18795 and O5Y_RS13260 and O5Y_RS23465 and O5Y_RS04600 and O5Y_RS23470 and O5Y_RS24750 and O5Y_RS05645 and O5Y_RS04205 and O5Y_RS02715) | -
Fe(III)dicitrate-ABC transport | H2O [cytosol] + ATP [cytosol] + Fe(III)dicitrate [extracellular space] => ADP [cytosol] + Phosphate [cytosol] + H+ [cytosol] + Fe(III)dicitrate [cytosol] | several | 3.6.3.34, 7.2.2.r | O5Y_RS04570 and O5Y_RS09410 and O5Y_RS10940 and O5Y_RS02185 | -
nitrate transport in via proton symport | H+ [extracellular space] + Nitrate [extracellular space] <=> H+ [cytosol] + Nitrate [cytosol] | several | - | O5Y_RS00120 and O5Y_RS10470 | -
MOPS transport via ABC system | H2O [cytosol] + ATP [cytosol] + MOPS [extracellular space] => ADP [cytosol] + Phosphate [cytosol] + H+ [cytosol] + MOPS [cytosol] | several | - | O5Y_RS28030 and O5Y_RS27665 and O5Y_RS28060 and O5Y_RS28090 and O5Y_RS27660 and O5Y_RS28035 | -
Hypoxanthine ion-coupled transport | H+ [extracellular space] + HYXN [extracellular space] <=> H+ [cytosol] + HYXN [cytosol] | several | - | O5Y_RS21660 | -
Dipeptide transport via ABC system (gly-pro-L) | H2O [cytosol] + ATP [cytosol] + gly-pro-L [extracellular space] => ADP [cytosol] + Phosphate [cytosol] + H+ [cytosol] + gly-pro-L [cytosol] | several | 3.A.1.5.- | (O5Y_RS14835 and O5Y_RS00355 and O5Y_RS24755 and O5Y_RS04190 and O5Y_RS23485) or O5Y_RS24740 or (O5Y_RS04525 and O5Y_RS04195 and O5Y_RS00350) or (O5Y_RS02385 and O5Y_RS22405 and O5Y_RS07840 and O5Y_RS00315 and O5Y_RS00335 and O5Y_RS22095) or (O5Y_RS18795 and O5Y_RS13260 and O5Y_RS23465 and O5Y_RS04600 and O5Y_RS24750 and O5Y_RS23470 and O5Y_RS05645 and O5Y_RS04205 and O5Y_RS02715) | -
sulfate transport in via proton symport | Sulfate [extracellular space] + H+ [extracellular space] <=> Sulfate [cytosol] + H+ [cytosol] | several | 2.A.53.-.- | O5Y_RS11705 and O5Y_RS26785 and O5Y_RS05205 | -
cytochrome-c oxidase (H+/e- = 2) | 0.5 O2 [cytosol] + 6 H+ [cytosol] + 2 Cytochrome c2+ [cytosol] <=> H2O [cytosol] + 4 H+ [extracellular space] + 2 Cytochrome c3+ [cytosol] | several | 1.9.3.1 | O5Y_RS21300 and O5Y_RS05595 and O5Y_RS10950 and O5Y_RS16415 and O5Y_RS16380 | -
D-ribose transport out via ABC system | H2O [cytosol] + ATP [cytosol] + D-Ribose [cytosol] => ADP [cytosol] + Phosphate [cytosol] + H+ [cytosol] + D-Ribose [extracellular space] | several | 3.A.1.2.- | O5Y_RS24865 and O5Y_RS01000 and O5Y_RS24870 | -
Gly-Leu ABC transporters | H2O [cytosol] + ATP [cytosol] + Gly-Leu [extracellular space] => ADP [cytosol] + Phosphate [cytosol] + H+ [cytosol] + Gly-Leu [cytosol] | several | 3.A.1.5.- | (O5Y_RS14835 and O5Y_RS00355 and O5Y_RS24755 and O5Y_RS04190 and O5Y_RS23485) or O5Y_RS24740 or (O5Y_RS04525 and O5Y_RS04195 and O5Y_RS00350) or (O5Y_RS02385 and O5Y_RS22405 and O5Y_RS07840 and O5Y_RS00315 and O5Y_RS00335 and O5Y_RS22095) or (O5Y_RS18795 and O5Y_RS13260 and O5Y_RS23465 and O5Y_RS04600 and O5Y_RS23470 and O5Y_RS24750 and O5Y_RS04205 and O5Y_RS05645 and O5Y_RS02715) | -
TYRt6 | H+ [extracellular space] + L-Tyrosine [extracellular space] <=> H+ [cytosol] + L-Tyrosine [cytosol] | several | 2.A.3.1.- | O5Y_RS19370 | -
Biotin ABC transporter | H2O [cytosol] + ATP [cytosol] + BIOT [extracellular space] => ADP [cytosol] + Phosphate [cytosol] + H+ [cytosol] + BIOT [cytosol] | several | - | O5Y_RS12510 | -
ABC-type manganese permease complex | H2O [cytosol] + ATP [cytosol] + Mn2+ [extracellular space] => ADP [cytosol] + Phosphate [cytosol] + Mn2+ [cytosol] + H+ [cytosol] | several | 3.6.3.35, 3.A.1.15.-, 7.2.2.c | O5Y_RS28495 and O5Y_RS28485 and O5Y_RS28490 | -
O2 transport via diffusion | O2 [extracellular space] <=> O2 [cytosol] | several | - | - | -
Vitamin ABC transport | H2O [cytosol] + ATP [cytosol] + Vitamin B12 [extracellular space] => ADP [cytosol] + Phosphate [cytosol] + H+ [cytosol] + Vitamin B12 [cytosol] | several | - | O5Y_RS25825 and O5Y_RS25255 and O5Y_RS05435 and O5Y_RS25250 and O5Y_RS17230 and O5Y_RS11475 | -
choline transport via proton symport | H+ [extracellular space] + Choline [extracellular space] <=> H+ [cytosol] + Choline [cytosol] | several | - | O5Y_RS02575 and O5Y_RS20355 | -
Dipeptide transport via ABC system (gly-glu) | H2O [cytosol] + ATP [cytosol] + gly-glu-L [extracellular space] => ADP [cytosol] + Phosphate [cytosol] + H+ [cytosol] + gly-glu-L [cytosol] | several | - | (O5Y_RS14835 and O5Y_RS00355 and O5Y_RS24755 and O5Y_RS04190 and O5Y_RS23485) or O5Y_RS24740 or (O5Y_RS04525 and O5Y_RS04195 and O5Y_RS00350) or (O5Y_RS02385 and O5Y_RS22405 and O5Y_RS07840 and O5Y_RS00315 and O5Y_RS00335 and O5Y_RS22095) or (O5Y_RS18795 and O5Y_RS13260 and O5Y_RS23465 and O5Y_RS04600 and O5Y_RS23470 and O5Y_RS24750 and O5Y_RS05645 and O5Y_RS04205 and O5Y_RS02715) | -
L-valine transport in via proton symport | H+ [extracellular space] + L-Valine [extracellular space] <=> H+ [cytosol] + L-Valine [cytosol] | several | - | O5Y_RS21915 | -
oligopeptide-transporting ATPase | H2O [cytosol] + ATP [cytosol] + Ala-Gln [extracellular space] => ADP [cytosol] + Phosphate [cytosol] + H+ [cytosol] + Ala-Gln [cytosol] | several | 3.6.3.23, 3.A.1.5.- | (O5Y_RS14835 and O5Y_RS00355 and O5Y_RS24755 and O5Y_RS04190 and O5Y_RS23485) or O5Y_RS24740 or (O5Y_RS04195 and O5Y_RS04525 and O5Y_RS00350) or (O5Y_RS02385 and O5Y_RS22405 and O5Y_RS07840 and O5Y_RS00315 and O5Y_RS00335 and O5Y_RS22095) or (O5Y_RS18795 and O5Y_RS13260 and O5Y_RS23465 and O5Y_RS04600 and O5Y_RS23470 and O5Y_RS24750 and O5Y_RS04205 and O5Y_RS05645 and O5Y_RS02715) | -
Uracil permease | H+ [extracellular space] + Uracil [extracellular space] <=> H+ [cytosol] + Uracil [cytosol] | several | 2.A.40.-.- | (O5Y_RS02595 and O5Y_RS27965 and O5Y_RS24155) or (O5Y_RS28145 and O5Y_RS28185) | -
Dipeptide transport via ABC system (met-ala) | H2O [cytosol] + ATP [cytosol] + met-L-ala-L [extracellular space] => ADP [cytosol] + Phosphate [cytosol] + H+ [cytosol] + met-L-ala-L [cytosol] | several | 3.A.1.5.- | (O5Y_RS14835 and O5Y_RS00355 and O5Y_RS24755 and O5Y_RS04190 and O5Y_RS23485) or O5Y_RS24740 or (O5Y_RS04195 and O5Y_RS04525 and O5Y_RS00350) or (O5Y_RS02385 and O5Y_RS22405 and O5Y_RS07840 and O5Y_RS00315 and O5Y_RS00335 and O5Y_RS22095) or (O5Y_RS18795 and O5Y_RS13260 and O5Y_RS23465 and O5Y_RS04600 and O5Y_RS24750 and O5Y_RS23470 and O5Y_RS04205 and O5Y_RS05645 and O5Y_RS02715) | -
Dipeptide transport via ABC system (gly-asn) | H2O [cytosol] + ATP [cytosol] + gly-asn-L [extracellular space] => ADP [cytosol] + Phosphate [cytosol] + H+ [cytosol] + gly-asn-L [cytosol] | several | 3.A.1.5.- | (O5Y_RS14835 and O5Y_RS00355 and O5Y_RS24755 and O5Y_RS04190 and O5Y_RS23485) or O5Y_RS24740 or (O5Y_RS04525 and O5Y_RS04195 and O5Y_RS00350) or (O5Y_RS02385 and O5Y_RS22405 and O5Y_RS07840 and O5Y_RS00315 and O5Y_RS00335 and O5Y_RS22095) or (O5Y_RS18795 and O5Y_RS13260 and O5Y_RS23465 and O5Y_RS04600 and O5Y_RS23470 and O5Y_RS24750 and O5Y_RS05645 and O5Y_RS04205 and O5Y_RS02715) | -
oligopeptide-transporting ATPase | H2O [cytosol] + ATP [cytosol] + Ala-His [extracellular space] => ADP [cytosol] + Phosphate [cytosol] + H+ [cytosol] + Ala-His [cytosol] | several | 3.6.3.23, 3.A.1.5.- | (O5Y_RS14835 and O5Y_RS00355 and O5Y_RS24755 and O5Y_RS04190 and O5Y_RS23485) or O5Y_RS24740 or (O5Y_RS04525 and O5Y_RS04195 and O5Y_RS00350) or (O5Y_RS02385 and O5Y_RS22405 and O5Y_RS07840 and O5Y_RS00315 and O5Y_RS00335 and O5Y_RS22095) or (O5Y_RS18795 and O5Y_RS13260 and O5Y_RS23465 and O5Y_RS04600 and O5Y_RS24750 and O5Y_RS23470 and O5Y_RS05645 and O5Y_RS04205 and O5Y_RS02715) | -
PHEt6 | L-Phenylalanine [extracellular space] + H+ [extracellular space] <=> L-Phenylalanine [cytosol] + H+ [cytosol] | several | 2.A.3.1.- | O5Y_RS19370 and O5Y_RS25845 | -
CO2 transporter via diffusion | CO2 [extracellular space] <=> CO2 [cytosol] | several | - | - | -
chlorideion transport out via diffusion | Cl- [extracellular space] => Cl- [cytosol] | several | - | - | -
transport of 4-hydroxybenzyl alcohol [extraorganism-cytosol](passive) | 4-Hydroxy-benzylalcohol [cytosol] => 4-Hydroxy-benzylalcohol [extracellular space] | several | - | - | -
Copper transport via ABC system | H2O [cytosol] + ATP [cytosol] + Cu2+ [extracellular space] => ADP [cytosol] + Phosphate [cytosol] + Cu2+ [cytosol] + H+ [cytosol] | several | - | O5Y_RS20295 and O5Y_RS29225 and O5Y_RS29180 and O5Y_RS04770 | -
Copper-transporting ATPase | H2O [cytosol] + ATP [cytosol] + Cu2+ [cytosol] => ADP [cytosol] + Phosphate [cytosol] + Cu2+ [extracellular space] + H+ [cytosol] | several | 3.6.3.-, 3.6.3.4, 3.A.3.-.- | O5Y_RS20295 and O5Y_RS29225 and O5Y_RS29180 and O5Y_RS04770 | -
Mg2+-importing ATPase | H2O [cytosol] + ATP [cytosol] + Mg [extracellular space] => ADP [cytosol] + Phosphate [cytosol] + H+ [cytosol] + Mg [cytosol] | several | 3.6.3.2, 7.2.2.m | - | -
magnesium transport in/out via permease (no H+) | Mg [cytosol] <=> Mg [extracellular space] | several | 1.A.35.-.- | O5Y_RS27380 and O5Y_RS23445 and O5Y_RS19190 | -
EX_pro_L_e | L-Proline [cytosol] <=> L-Proline [extracellular space] | several | - | O5Y_RS05530 and O5Y_RS03825 and O5Y_RS27595 and O5Y_RS17340 | -
L-proline transport in via proton symport | H+ [extracellular space] + L-Proline [extracellular space] <=> H+ [cytosol] + L-Proline [cytosol] | several | - | O5Y_RS05530 and O5Y_RS03825 and O5Y_RS27595 and O5Y_RS17340 | -